A KEGG organism pathway
Organism: Shewanella sp. W3-18-1 (Prokaryotes > Bacteria > other Gammaproteobacteria > Shewanella)
Projected from a reference pathway through KEGG orthologs, so not all of it need apply to this organism.

Reaction sequence 1 (genes listed for only part of it)
1) Sulfur-carrier protein => Adenylyl-[sulfur-carrier protein]. Sulfur-carrier protein + ATP <=> Adenylyl-[sulfur-carrier protein] + Diphosphate (R07459, EC 2.7.7.73). Catalysed by sulfur carrier protein ThiS adenylyltransferase: Sputw3181_2084.
2) Adenylyl-[sulfur-carrier protein] => Thiocarboxy-[sulfur-carrier protein]. [Enzyme]-S-sulfanylcysteine + Adenylyl-[sulfur-carrier protein] + Reduced acceptor <=> AMP + Thiocarboxy-[sulfur-carrier protein] + [Enzyme]-cysteine + Acceptor (R07461, EC 2.8.1.4). Catalysed by tRNA uracil 4-sulfurtransferase: Sputw3181_2826.
3) New starting compound: L-Tyrosine => Iminoglycine. L-Tyrosine + S-Adenosyl-L-methionine + Reduced acceptor <=> Iminoglycine + 4-Cresol + 5'-Deoxyadenosine + L-Methionine + Acceptor (R10246, EC 4.1.99.19). Catalysed by 2-iminoacetate synthase: Sputw3181_2081.
4) 1-Deoxy-D-xylulose 5-phosphate + Iminoglycine + Thiocarboxy-[sulfur-carrier protein] => 2-[(2R,5Z)-2-Carboxy-4-methylthiazol-5(2H)-ylidene]ethyl phosphate. 1-Deoxy-D-xylulose 5-phosphate + Iminoglycine + Thiocarboxy-[sulfur-carrier protein] <=> 2-[(2R,5Z)-2-Carboxy-4-methylthiazol-5(2H)-ylidene]ethyl phosphate + Sulfur-carrier protein + 2 H2O (R10247, EC 2.8.1.10). Catalysed by thiazole synthase: Sputw3181_2082.
5) 2-[(2R,5Z)-2-Carboxy-4-methylthiazol-5(2H)-ylidene]ethyl phosphate => 2-(2-Carboxy-4-methylthiazol-5-yl)ethyl phosphate. Reaction R09977. No gene is listed for this step.
6) New starting compound: Aminoimidazole ribotide => 4-Amino-2-methyl-5-(phosphooxymethyl)pyrimidine. Aminoimidazole ribotide + S-Adenosyl-L-methionine <=> 4-Amino-2-methyl-5-(phosphooxymethyl)pyrimidine + 5'-Deoxyadenosine + L-Methionine + Formate + CO (R03472, EC 4.1.99.17). Catalysed by phosphomethylpyrimidine synthase: Sputw3181_2086.
7) 4-Amino-2-methyl-5-(phosphooxymethyl)pyrimidine => 4-Amino-5-hydroxymethyl-2-methylpyrimidine diphosphate. ATP + 4-Amino-2-methyl-5-(phosphooxymethyl)pyrimidine <=> ADP + 4-Amino-5-hydroxymethyl-2-methylpyrimidine diphosphate (R04509, EC 2.7.4.7). Catalysed by hydroxymethylpyrimidine kinase / phosphomethylpyrimidine kinase / thiamine-phosphate diphosphorylase: Sputw3181_2085.
8) 4-Amino-5-hydroxymethyl-2-methylpyrimidine diphosphate + 2-(2-Carboxy-4-methylthiazol-5-yl)ethyl phosphate => Thiamin monophosphate. 4-Amino-5-hydroxymethyl-2-methylpyrimidine diphosphate + 2-(2-Carboxy-4-methylthiazol-5-yl)ethyl phosphate <=> Thiamin monophosphate + Diphosphate + CO2 (R10712, EC 2.5.1.3). Catalysed by hydroxymethylpyrimidine kinase / phosphomethylpyrimidine kinase / thiamine-phosphate diphosphorylase: Sputw3181_2085.
9) Thiamin monophosphate => Thiamin diphosphate. ATP + Thiamin monophosphate <=> ADP + Thiamin diphosphate (R00617, EC 2.7.4.16). Catalysed by thiamine-monophosphate kinase: Sputw3181_1239.

Reaction sequence 2 (genes listed for only part of it)
1) 5-(2-Hydroxyethyl)-4-methylthiazole => 4-Methyl-5-(2-phosphooxyethyl)thiazole. Reaction R04448. No gene is listed for this step.
2) New starting compound: 4-Amino-5-hydroxymethyl-2-methylpyrimidine => 4-Amino-2-methyl-5-(phosphooxymethyl)pyrimidine. ATP + 4-Amino-5-hydroxymethyl-2-methylpyrimidine <=> ADP + 4-Amino-2-methyl-5-(phosphooxymethyl)pyrimidine (R03471, EC 2.7.1.49). Catalysed by hydroxymethylpyrimidine kinase / phosphomethylpyrimidine kinase / thiamine-phosphate diphosphorylase: Sputw3181_2085.
3) 4-Amino-2-methyl-5-(phosphooxymethyl)pyrimidine => 4-Amino-5-hydroxymethyl-2-methylpyrimidine diphosphate. Reaction R04509 (Sputw3181_2085), as in step 7 of reaction sequence 1.
4) 4-Amino-5-hydroxymethyl-2-methylpyrimidine diphosphate + 4-Methyl-5-(2-phosphooxyethyl)thiazole => Thiamin monophosphate. 4-Amino-5-hydroxymethyl-2-methylpyrimidine diphosphate + 4-Methyl-5-(2-phosphooxyethyl)thiazole <=> Diphosphate + Thiamin monophosphate (R03223, EC 2.5.1.3). Catalysed by hydroxymethylpyrimidine kinase / phosphomethylpyrimidine kinase / thiamine-phosphate diphosphorylase: Sputw3181_2085.

Further reactions
* Thiamin monophosphate => Thiamine. Thiamin monophosphate + H2O <=> Thiamine + Orthophosphate (R02135, EC 3.1.3.1, 3.1.3.100). Catalysed by alkaline phosphatase: Sputw3181_0780; ribosome biogenesis GTPase / thiamine phosphate phosphatase: Sputw3181_0653.
* Thiamin diphosphate => Thiamin monophosphate. Thiamin diphosphate + H2O <=> Thiamin monophosphate + Orthophosphate (R00615, EC 3.6.1.-). Catalysed by ribosome biogenesis GTPase / thiamine phosphate phosphatase: Sputw3181_0653.
* Thiamin diphosphate => Thiamin triphosphate. Thiamin diphosphate + ADP <=> Thiamin triphosphate + AMP (R11319, EC 2.7.4.3). Catalysed by adenylate kinase: Sputw3181_1711.
* D-Glyceraldehyde 3-phosphate + Pyruvate => 1-Deoxy-D-xylulose 5-phosphate. Pyruvate + D-Glyceraldehyde 3-phosphate <=> 1-Deoxy-D-xylulose 5-phosphate + CO2 (R05636, EC 2.2.1.7). Catalysed by 1-deoxy-D-xylulose-5-phosphate synthase: Sputw3181_2831.
* [Enzyme]-cysteine + L-Cysteine => [Enzyme]-S-sulfanylcysteine. [Enzyme]-cysteine + L-Cysteine <=> [Enzyme]-S-sulfanylcysteine + L-Alanine (R07460, EC 2.8.1.7). Catalysed by cysteine desulfurase: Sputw3181_1862.

Compounds on the reference map, across all species
NAD+; Pyridoxal phosphate; Pyruvate; Glycine; Thiamin diphosphate; L-Tyrosine; L-Cysteine; D-Glyceraldehyde 3-phosphate; Thiamine; Thiamin monophosphate; 4-Amino-5-hydroxymethyl-2-methylpyrimidine; Thiamine acetic acid; Thiamin triphosphate; Aminoimidazole ribotide; 5-(2-Hydroxyethyl)-4-methylthiazole; 4-Methyl-5-(2-phosphooxyethyl)thiazole; 4-Amino-2-methyl-5-(phosphooxymethyl)pyrimidine; 4-Amino-5-hydroxymethyl-2-methylpyrimidine diphosphate; Thiamine aldehyde; 1-Deoxy-D-xylulose 5-phosphate; Iminoglycine; Sulfur-carrier protein; [Enzyme]-cysteine; [Enzyme]-S-sulfanylcysteine; Adenylyl-[sulfur-carrier protein]; Thiocarboxy-[sulfur-carrier protein]; N-Formyl-4-amino-5-aminomethyl-2-methylpyrimidine; 2-[(2R,5Z)-2-Carboxy-4-methylthiazol-5(2H)-ylidene]ethyl phosphate; 2-(2-Carboxy-4-methylthiazol-5-yl)ethyl phosphate; 4-Amino-5-aminomethyl-2-methylpyrimidine; ADP-5-ethyl-4-methylthiazole-2-carboxylate

Name of this pathway: Thiamine metabolism - Shewanella sp. W3-18-1
KEGG pathway shw00730
Class: Metabolism > Metabolism of cofactors and vitamins

Modules complete in this genome
* Thiamine biosynthesis, prokaryotes, AIR (+ DXP/tyrosine) => TMP/TPP (M00127)

Related pathways
* Glycolysis / Gluconeogenesis; Purine metabolism; Glycine, serine and threonine metabolism; Cysteine and methionine metabolism; Phenylalanine, tyrosine and tryptophan biosynthesis; Vitamin B6 metabolism
